One subsystem of KBase model GCF_000007145.1, a genome-scale metabolic model of Xanthomonas campestris pv. campestris str. ATCC 33913: 50 reactions and 34 genes.
The model file names no subsystems; reactions are grouped by the subsystem or pathway that their identifiers have in BiGG, VMH, KEGG or MetaCyc, so a group may be only a fragment of its pathway.

1. guanosine-3',5'-bis(diphosphate) 3'-diphosphohydrolase, EC 3.1.7.2
   H2O + Guanosine 3',5'-bis(diphosphate) -> PPi + GDP  (cytosol)
   Genes: XCC3247

2. ATP:AMP phosphotransferase, EC 2.7.4.3
   ATP + AMP + H+ <-> 2 ADP  (cytosol)
   Genes: XCC3291

3. 1-(5-Phospho-D-ribosyl)-5-amino-4-imidazolecarboxylate carboxy-lyase, EC 4.1.1.21
   H+ + 5'-Phosphoribosyl-4-carboxy-5-aminoimidazole -> CO2 + AIR  (cytosol)
   Genes: (XCC2502 and XCC2503) or XCC2502 or XCC2503

4. 2-(Formamido)-N1-(5-phosphoribosyl)acetamidine cyclo-ligase (ADP-forming), EC 6.3.3.1
   ATP + 5'-Phosphoribosylformylglycinamidine <-> ADP + Phosphate + H+ + AIR  (cytosol)
   Genes: XCC2789

5. 2'-Deoxyguanosine 5'-monophosphate phosphohydrolase, EC 3.1.3.5
   H2O + dGMP -> Phosphate + Deoxyguanosine  (cytosol)
   Genes: XCC1547

6. rxn04457
   5-Hydroxy-2-oxo-4-ureido-2,5-dihydro-1H-imidazole-5-carboxylate -> CO2 + (R)-Allantoin  (cytosol)

7. 5-phosphoribosylamine:diphosphate phospho-alpha-D-ribosyltransferase (glutamate-amidating), EC 2.4.2.14
   H2O + L-Glutamine + PRPP -> PPi + L-Glutamate + H+ + 5-Phosphoribosylamine  (cytosol)
   Genes: XCC0953

8. 5-Phospho-D-ribosylamine:glycine ligase (ADP-forming), EC 6.3.4.13
   ATP + Glycine + 5-Phosphoribosylamine -> ADP + Phosphate + H+ + GAR  (cytosol)
   Genes: XCC0497

9. 10-Formyltetrahydrofolate:5'-phosphoribosylglycinamide formyltransferase, EC 2.1.2.2
   10-Formyltetrahydrofolate + GAR <-> H+ + Tetrahydrofolate + N-Formyl-GAR  (cytosol)
   Genes: XCC2791

10. 10-Formyltetrahydrofolate:5'-phosphoribosyl-5-amino-4-imidazolecarboxamide formyltransferase, EC 2.1.2.3
   10-Formyltetrahydrofolate + AICAR <-> Tetrahydrofolate + FAICAR  (cytosol)
   Genes: XCC0498

11. IMP 1,2-hydrolase (decyclizing), EC 2.1.2.3, 3.5.4.10
   H2O + IMP <-> FAICAR  (cytosol)
   Genes: XCC0498

12. 5'-Phosphoribosylformylglycinamide:L-glutamine amido-ligase (ADP-forming), EC 6.3.5.3
   H2O + ATP + L-Glutamine + N-Formyl-GAR -> ADP + Phosphate + L-Glutamate + H+ + 5'-Phosphoribosylformylglycinamidine  (cytosol)
   Genes: XCC0656

13. ATP:GDP phosphotransferase, EC 2.7.4.6
   ATP + GDP <-> ADP + GTP  (cytosol)
   Genes: XCC1981

14. Adenosine 5'-monophosphate phosphohydrolase, EC 3.1.3.5
   H2O + AMP -> Phosphate + Adenosine  (cytosol)
   Genes: XCC1547

15. Adenosine ribohydrolase, EC 3.2.2.1, 3.2.2.7, 3.2.2.8
   H2O + Adenosine <-> D-Ribose + Adenine  (cytosol)
   Genes: XCC3237 and XCC0293 and XCC1038

16. Xanthosine ribohydrolase, EC 3.2.2.1, 3.2.2.8
   H2O + Xanthosine <-> D-Ribose + XAN  (cytosol)
   Genes: XCC3237 and XCC0293 and XCC1038

17. Inosine ribohydrolase, EC 3.2.2.1, 3.2.2.2, 3.2.2.8
   H2O + Inosine <-> D-Ribose + HYXN  (cytosol)
   Genes: XCC3237 and XCC0293 and XCC1038

18. Guanosine ribohydrolase, EC 3.2.2.1, 3.2.2.8
   H2O + Guanosine <-> D-Ribose + Guanine  (cytosol)
   Genes: XCC3237 and XCC0293 and XCC1038

19. GMP:diphosphate 5-phospho-alpha-D-ribosyltransferase, EC 2.4.2.22, 2.4.2.7, 2.4.2.8
   PRPP + Guanine -> PPi + H+ + GMP  (cytosol)
   Genes: XCC1284

20. Guanosine 5'-monophosphate phosphohydrolase, EC 3.1.3.5
   H2O + GMP -> Phosphate + Guanosine  (cytosol)
   Genes: XCC1547

21. ATP:GMP phosphotransferase, EC 2.7.4.8
   ATP + H+ + GMP <-> ADP + GDP  (cytosol)
   Genes: XCC3249

22. IMP:diphosphate phospho-D-ribosyltransferase, EC 2.4.2.8
   PRPP + HYXN -> PPi + H+ + IMP  (cytosol)
   Genes: XCC1284

23. IMP:L-aspartate ligase (GDP-forming), EC 6.3.4.4
   GTP + L-Aspartate + IMP -> Phosphate + GDP + 2 H+ + Adenylosuccinate  (cytosol)
   Genes: XCC1053

24. N6-(1,2-dicarboxyethyl)AMP AMP-lyase (fumarate-forming), EC 4.3.2.2
   Adenylosuccinate <-> AMP + Fumarate  (cytosol)
   Genes: XCC1492

25. 1-(5'-Phosphoribosyl)-5-amino-4-(N-succinocarboxamide)-imidazole AMP-lyase, EC 4.3.2.2
   SAICAR <-> H+ + Fumarate + AICAR  (cytosol)
   Genes: XCC1492

26. Inosine 5'-monophosphate phosphohydrolase, EC 3.1.3.5, 3.1.3.99
   H2O + IMP -> Phosphate + Inosine  (cytosol)
   Genes: XCC1547

27. IMP:NAD+ oxidoreductase, EC 1.1.1.205
   H2O + NAD + IMP <-> NADH + H+ + XMP  (cytosol)
   Genes: XCC2184

28. Xanthosine 5'-phosphate phosphohydrolase, EC 3.1.3.5
   H2O + XMP -> Phosphate + Xanthosine  (cytosol)
   Genes: XCC1547

29. Xanthosine-5'-phosphate:L-glutamine amido-ligase (AMP-forming), EC 6.3.5.2
   H2O + ATP + L-Glutamine + XMP -> PPi + AMP + L-Glutamate + 3 H+ + GMP  (cytosol)

30. hypoxanthine:NAD+ oxidoreductase, EC 1.17.1.4
   H2O + NAD + HYXN <-> NADH + H+ + XAN  (cytosol)
   Genes: XCC1092 and XCC2728

31. xanthine:NAD+ oxidoreductase, EC 1.1.1.204, 1.17.1.4
   H2O + NAD + XAN -> NADH + H+ + Urate  (cytosol)
   Genes: XCC1092 and XCC2728

32. XMP:pyrophosphate phosphoribosyltransferase, EC 2.4.2.22, 2.4.2.8
   PRPP + XAN -> PPi + H+ + XMP  (cytosol)
   Genes: XCC1284

33. AMP:diphosphate phospho-D-ribosyltransferase, EC 2.4.2.7, 2.4.2.8
   PRPP + Adenine -> PPi + AMP + H+  (cytosol)
   Genes: XCC2283

34. Adenosine aminohydrolase, EC 3.5.4.4
   H2O + H+ + Adenosine -> NH3 + Inosine  (cytosol)
   Genes: XCC0294

35. P1,P4-bis(5'-adenosyl)-tetraphosphate nucleotidebisphosphohydrolase, EC 3.6.1.41
   H2O + AppppA -> 2 ADP  (cytosol)
   Genes: XCC0789

36. ATP:(d)GMP phosphotransferase, EC 2.7.4.12, 2.7.4.8
   ATP + H+ + dGMP <-> ADP + dGDP  (cytosol)
   Genes: XCC3249

37. ATP:dGDP phosphotransferase, EC 2.7.4.6
   ATP + dGDP <-> ADP + dGTP  (cytosol)
   Genes: XCC1981

38. 1-(5-Phosphoribosyl)-5-amino-4-carboxyimidazole:L-aspartate ligase (ADP-forming), EC 6.3.2.6
   ATP + L-Aspartate + 5'-Phosphoribosyl-4-carboxy-5-aminoimidazole -> ADP + Phosphate + H+ + SAICAR  (cytosol)
   Genes: XCC0453

39. ATP:IDP phosphotransferase, EC 2.7.4.6
   ATP + IDP <-> ADP + ITP  (cytosol)
   Genes: XCC1981

40. ADPribose ribophosphohydrolase, EC 3.6.1.-, 3.6.1.13, 3.6.1.21
   H2O + ADPribose -> AMP + 2 H+ + ribose-5-phosphate  (cytosol)
   Genes: XCC0838 and XCC3446

41. 2'-Deoxyadenosine 5'-diphosphate:oxidized-thioredoxin 2'-oxidoreductase, EC 1.17.4.1
   ADP + trdrd -> H2O + dADP + trdox  (cytosol)
   Genes: XCC3985 or XCC3986

42. ATP:dAMP phosphotransferase, EC 2.7.4.11, 2.7.4.3
   ATP + H+ + dAMP <-> ADP + dADP  (cytosol)
   Genes: XCC3291

43. ATP:dADP phosphotransferase, EC 2.7.4.6
   ATP + dADP <-> ADP + dATP  (cytosol)
   Genes: XCC1981

44. ATP:sulfate adenylyltransferase, EC 2.7.7.4
   ATP + Sulfate <-> PPi + APS  (cytosol)
   Genes: XCC3172 or XCC3171

45. ATP:adenylylsulfate 3'-phosphotransferase, EC 2.7.1.25
   ATP + APS <-> ADP + 3-phosphoadenylylsulfate + H+  (cytosol)
   Genes: XCC3171

46. ATP:GTP 3'-diphosphotransferase, EC 2.7.6.5
   ATP + GTP <-> AMP + 2 H+ + Guanosine 5'-triphosphate,3'-diphosphate  (cytosol)
   Genes: XCC3247 or XCC2936

47. ATP diphosphate-lyase (cyclizing; 3',5'-cyclic-AMP-forming), EC 4.6.1.1
   ATP -> PPi + H+ + cAMP  (cytosol)
   Genes: XCC0240 or XCC0240

48. 2'-Deoxyadenosine 5'-monophosphate phosphohydrolase, EC 3.1.3.5
   H2O + dAMP -> Phosphate + Deoxyadenosine  (cytosol)
   Genes: XCC1547

49. Deoxyadenosine aminohydrolase, EC 3.5.4.4
   H2O + H+ + Deoxyadenosine -> NH3 + Deoxyinosine  (cytosol)
   Genes: XCC0294

50. 2'-Deoxyguanosine 5'-diphosphate:oxidized-thioredoxin 2'-oxidoreductase, EC 1.17.4.1
   GDP + trdrd -> H2O + dGDP + trdox  (cytosol)
   Genes: XCC3985 or XCC3986

Subsystem: Purine metabolism